Ascorbate and aldarate metabolism in Filifactor alocis ATCC 35896
Subsystem of KBase model GCF_000163895.2, a genome-scale metabolic model of Filifactor alocis ATCC 35896. It holds 4 reactions.
The model file names no subsystems; reactions are grouped by the subsystem or pathway that their identifiers have in BiGG, VMH, KEGG or MetaCyc, so a group may be only a fragment of its pathway.

1. 5-Dehydro-4-deoxy-D-glucarate tartronate-semialdehyde-lyase (rxn01990_c0), EC 4.1.2.20
   Pyruvate + Tartronate semialdehyde -> 5-Dehydro-4-deoxy-D-glucarate  (cytosol)

2. 5-Dehydro-4-deoxy-D-glucarate hydro-lyase (decarboxylating) (rxn01634_c0), EC 4.2.1.41
   H+ + 5-Dehydro-4-deoxy-D-glucarate -> H2O + CO2 + 2,5-Dioxopentanoate  (cytosol)

3. 2-dehydro-3-deoxy-L-pentonate glycolaldehyde-lyase (pyruvate-forming) (rxn01307_c0), EC 4.1.2.18, 4.1.2.28
   Pyruvate + Glycolaldehyde -> 2-Dehydro-3-deoxy-L-pentonate  (cytosol)

4. 2-Dehydro-3-deoxy-L-arabinonate hydro-lyase (rxn01633_c0), EC 4.2.1.141, 4.2.1.43
   2-Dehydro-3-deoxy-L-pentonate -> H2O + 2,5-Dioxopentanoate  (cytosol)